MetaCyc:NAD de novo biosynthesis I in an organism or community that the file does not name
Subsystem of Model Exported from COBRA Toolbox (emilpaulitz/PCM), a genome-scale metabolic model of an organism or community that the file does not name. It holds 6 reactions and 2 genes.

reaction | equation | compartment | EC | gene rule | PMID
L-aspartate:oxygen oxidoreductase | O2, oxygen + Aspartate + 1.56284 prot_G01271 => Hydrogen peroxide + iminoaspartate | chloroplast | 1.4.3.16 | ATCol_0_5G22020 | -
Quinolinate synthase | glycerone phosphate + iminoaspartate + 22.8986 prot_G01401 => 2 H2O, water + Orthophosphate + H+, proton + quinolinate | chloroplast | 2.5.1.72 | ATCol_0_5G48020 | -
deamido-NAD+:L-glutamine amido-ligase (AMP-forming) | H2O, water + Adenosine 5-triphosphate + Glutamine + Deamino-NAD+ + 0.448643 prot_standard => Adenosine 5-monophosphate + Diphosphate, Pyrophosphate + Glutamate + H+, proton + NAD+ | chloroplast | 6.3.5.1 | - | -
quinolinic acid phosphoribosyltransferase | 2 H+, proton + quinolinate + 5-Phosphoribosyl 1-pyrophosphate + 0.448643 prot_standard => Diphosphate, Pyrophosphate + CO2, carbon dioxide + Nicotinic acid ribonucleotide | chloroplast | 2.4.2.19 | - | -
ATP:nicotinamide-nucleotide adenylyltransferase | Adenosine 5-triphosphate + H+, proton + Nicotinic acid ribonucleotide + 0.448643 prot_standard => Diphosphate, Pyrophosphate + Deamino-NAD+ | chloroplast | 2.7.7.1, 2.7.7.18 | - | -
deamido-NAD+:ammonia ligase (AMP-forming) | Adenosine 5-triphosphate + Deamino-NAD+ + Ammonia + 0.448643 prot_standard => Adenosine 5-monophosphate + Diphosphate, Pyrophosphate + H+, proton + NAD+ | chloroplast | 6.3.1.5, 6.3.5.1 | - | -

Genes: ATCol_0_5G48020, ATCol_0_5G22020